Lipopolysaccharide biosynthesis in Akkermansia muciniphila 2 (metagenomic species pangenome msp_0070)
Subsystem of Gut microbiome atlas model msp_0070, a genome-scale metabolic model of Akkermansia muciniphila 2 (metagenomic species pangenome msp_0070). It holds 15 reactions.
The model file names no subsystems; reactions are grouped by the subsystem or pathway that their identifiers have in BiGG, VMH, KEGG or MetaCyc, so a group may be only a fragment of its pathway.

1. 2-Dehydro-3-deoxy-D-octonate-8-phosphate (rxn02331), EC 2.5.1.55, 4.1.2.16
   H2O + Phosphoenolpyruvate + D-Arabinose5-phosphate -> Phosphate + H+ + 3-Deoxy-D-manno-octulosonate8-phosphate  (cytosol)

2. CTP:3-deoxy-D-manno-octulosonate cytidylyltransferase (rxn02405), EC 2.7.7.38
   CTP + KDO -> PPi + CMP-KDO  (cytosol)

3. 3-deoxy-D-manno-octulosonic acid transferase (rxn03182), EC 2.-.-.-
   CMP-KDO + Lipid IV(A) <-> CMP + KDO-lipid IV(A)  (cytosol)

4. 3-deoxy-D-manno-octulosonic acid transferase (rxn03439), EC 2.-.-.-
   CMP-KDO + KDO-lipid IV(A) <-> CMP + kdo2-lipid iva  (cytosol)

5. Endotoxin Synthesis (lauroyl transferase) (rxn06865), EC 2.3.1.-
   kdo2-lipid iva + Dodecanoyl-ACP -> Lauroyl-KDO2-lipid IV(A) + ACP  (cytosol)

6. sedoheptulose 7-phosphate isomerase (rxn03917), EC 5.-.-.-
   Sedoheptulose7-phosphate <-> D-Glycero-D-manno-heptose7-phosphate  (cytosol)

7. D-glycero-D-manno-heptose 7-phosphate kinase (rxn03918), EC 2.7.-.-, 2.7.1.-
   ATP + D-Glycero-D-manno-heptose7-phosphate -> ADP + D-Glycero-D-manno-heptose1-7-bisphosphate  (cytosol)

8. D-glycero-D-manno-heptose 1,7-bisphosphate phosphatase (rxn03919), EC 3.1.-.-
   H2O + D-Glycero-D-manno-heptose1-7-bisphosphate -> Phosphate + H+ + D-Glycero-D-manno-heptose1-phosphate  (cytosol)

9. D-glycero-D-manno-hepose 1-phosphate adenyltransferase (rxn03916), EC 2.7.-.-, 2.7.7.-
   ATP + D-Glycero-D-manno-heptose1-phosphate <-> PPi + ADP-D-glycero-D-manno-heptose  (cytosol)

10. ADP-D-glycero-D-manno-heptose 6-epimerase (rxn03511), EC 5.1.3.20
   ADP-D-glycero-D-manno-heptose <-> ADP-L-glycero-D-manno-heptose  (cytosol)

11. (R)-3-Hydroxytetradecanoly-[acyl-carrier-protein]:UDP-N-acetyl- (rxn06729), EC 2.3.1.129
   UDP-N-acetylglucosamine + HMA -> UDP-3-O-(beta-hydroxymyristoyl)-N-acetylglucosamine + ACP  (cytosol)

12. UDP-3-O-acetylglucosamine deacetylase (rxn03146), EC 3.5.1.-
   H2O + UDP-3-O-(beta-hydroxymyristoyl)-N-acetylglucosamine -> Acetate + UDP-3-O-(beta-hydroxymyristoyl)-D-glucosamine  (cytosol)

13. UDP-3-O-(3-hydroxymyristoyl)glucosamine acyltransferase (rxn06723), EC 2.3.1.-
   UDP-3-O-(beta-hydroxymyristoyl)-D-glucosamine + HMA -> H+ + UDP-2,3-bis(3-hydroxytetradecanoyl)glucosamine + ACP  (cytosol)

14. UDP-2,3-bis(3-hydroxytetradecanoyl)-beta-D-glucosamine:2,3-bis-(3- (rxn03159), EC 2.4.1.182
   UDP-2,3-bis(3-hydroxytetradecanoyl)glucosamine + Lipid X <-> UDP + Lipid A disaccharide  (cytosol)

15. ATP:2,3,2',3'-tetrakis(3-hydroxytetradecanoyl)-D-glucosaminyl-beta- (rxn03181), EC 2.7.1.130
   ATP + Lipid A disaccharide -> ADP + Lipid IV(A)  (cytosol)